A KEGG organism pathway
Organism: Moraxella catarrhalis BBH18 (Prokaryotes > Bacteria > other Gammaproteobacteria > Moraxella)
The steps and any description are KEGG's general ones. This genome's genes are matched to them by orthology.

## Interactions and regulation (reference wiring, genes placed by orthology)
  Key: -> activation, -| inhibition, => induced expression, =| repressed expression, --- binding, -+- dissociation, ..> indirect effect, -/- lost interaction, ... state change.
  acrA --- acrB
  the complex of acrA + acrB --- MCR_0975 [tolC]
  lpxA -> KDO2-lipid A

## Genes
  lpxA (MCR_0549): UDP-N-acetylglucosamine acyltransferase [K00677; EC 2.3.1.129]
  acrA (MCR_0474): RND system membrane fusion protein AcrA [K03585]
  MCR_1827: protein dithiol oxidoreductase (disulfide-forming) [K03673; EC 1.8.4.15]
  MCR_1292: lipid A ethanolaminephosphotransferase [K03760; EC 2.7.8.43]
  ompG1a (MCR_0649): outer membrane protein G1a OmpG1a [K06079]
  MCR_0975: putative RND family drug transporter [K12340]
  acrB (MCR_0475): RND system efflux pump AcrB [K18138]

The pathway described above: Cationic antimicrobial peptide (CAMP) resistance - Moraxella catarrhalis BBH18
KEGG pathway mct01503
Class: Human Diseases > Drug resistance: antimicrobial

Cationic antimicrobial peptides (CAMPs) play an important role in host defense against microbial infection and are key components of the innate immune response. These are found among all classes of life ranging from prokaryotes to humans. In addition to the natural peptides, thousands of synthetic variants have been produced. CAMPs weaken the integrity of the bacterial inner and outer membranes and subsequently kill bacterial cells. On the other hand, bacteria have developed a number of mechanisms against CAMPs. These resistance mechanisms include decreased affinity to CAMPs by substitution of anionic cell surface constituents with cationic molecules; biosynthesis and crosslinking of cell envelope components; external trapping mechanisms that bind or neutralize the CAMPs by direct secretion of proteins, or the release of CAMPs binding molecules from the host cell surface; membrane efflux pumps; and production of peptidases.
